Metabolic pathways - Phodopus roborovskii (desert hamster) (part 7 of 15)
KEGG pathway prob01100
Organism: Phodopus roborovskii (desert hamster) (Eukaryotes > Animals > Mammals > Rodents)
The steps and any description are KEGG's general ones. This genome's genes are matched to them by orthology.

Malonate semialdehyde pathway, propanoyl-CoA => acetyl-CoA (module M00013, partly present)
(2) Propenoyl-CoA <=> 3-Hydroxypropionyl-CoA. 3-Hydroxypropionyl-CoA <=> Propenoyl-CoA + H2O (R03045, EC 4.2.1.17). Catalysed by enoyl-CoA hydratase: Echs1; enoyl-CoA hydratase / 3-hydroxyacyl-CoA dehydrogenase / 3,2-trans-enoyl-CoA isomerase: Ehhadh; enoyl-CoA hydratase / long-chain 3-hydroxyacyl-CoA dehydrogenase: Hadha.
(3) 3-Hydroxypropionyl-CoA <=> 3-Hydroxypropanoate. 3-Hydroxypropanoate + CoA <=> 3-Hydroxypropionyl-CoA + H2O (R03158, EC 3.1.2.4). Catalysed by 3-hydroxyisobutyryl-CoA hydrolase: Hibch (127226201).
(4) 3-Hydroxypropanoate <=> 3-Oxopropanoate. Reaction R01608. No gene is listed for this step.
(5) 3-Oxopropanoate <=> Acetyl-CoA. 3-Oxopropanoate + CoA + NAD+ <=> Acetyl-CoA + CO2 + NADH + H+ (R00705, EC 1.2.1.18, 1.2.1.27). Catalysed by malonate-semialdehyde dehydrogenase (acetylating) / methylmalonate-semialdehyde dehydrogenase: Aldh6a1 (127230970). Alternatively: 3-Oxopropanoate + CoA + NADP+ <=> Acetyl-CoA + CO2 + NADPH + H+ (R00706, EC 1.2.1.18). Catalysed by malonate-semialdehyde dehydrogenase (acetylating) / methylmalonate-semialdehyde dehydrogenase: Aldh6a1.

Purine degradation, xanthine => urea (module M00546, partly present)
(1) Xanthine <=> Urate. Reaction R02103 (Xdh), as in step 7 of module M00958. Alternatively: Reaction R02107 (Xdh), as in step 7 of module M00958.
(2) Urate <=> 5-Hydroxyisourate. Urate + Oxygen + H2O <=> 5-Hydroxyisourate + Hydrogen peroxide (R02106, EC 1.7.3.3). Catalysed by urate oxidase: 127229878.
(3) 5-Hydroxyisourate <=> 5-Hydroxy-2-oxo-4-ureido-2,5-dihydro-1H-imidazole-5-carboxylate. 5-Hydroxyisourate + H2O <=> 5-Hydroxy-2-oxo-4-ureido-2,5-dihydro-1H-imidazole-5-carboxylate (R06601, EC 3.5.2.17). Catalysed by 5-hydroxyisourate hydrolase: 127228510.
(4) 5-Hydroxy-2-oxo-4-ureido-2,5-dihydro-1H-imidazole-5-carboxylate <=> (S)-Allantoin. 5-Hydroxy-2-oxo-4-ureido-2,5-dihydro-1H-imidazole-5-carboxylate <=> (S)-Allantoin + CO2 (R06604, EC 4.1.1.97). Catalysed by 2-oxo-4-hydroxy-4-carboxy-5-ureidoimidazoline decarboxylase: Urad (127237144).
(5) (S)-Allantoin <=> Allantoate. Reaction R02425. No gene is listed for this step.
(6) Allantoate <=> Urea. Allantoate + H2O <=> (S)-Ureidoglycolate + Urea (R02422, EC 3.5.3.4). Catalysed by allantoicase: Allc (127234338).

Heme biosynthesis, bacteria, glutamyl-tRNA => coproporphyrin III => heme (module M00926, partly present)
(1) L-Glutamyl-tRNA(Glu) <=> (S)-4-Amino-5-oxopentanoate. Reaction R04109. No gene is listed for this step.
(2) (S)-4-Amino-5-oxopentanoate <=> 5-Aminolevulinate. Reaction R02272. No gene is listed for this step.
(3) 5-Aminolevulinate <=> Porphobilinogen. Reaction R00036 (Alad), as in step 2 of module M00868.
(4) Porphobilinogen <=> Hydroxymethylbilane. Reaction R00084 (Hmbs), as in step 3 of module M00868.
(5) Hydroxymethylbilane <=> Uroporphyrinogen III. Reaction R03165 (Uros), as in step 4 of module M00868.
(6) Uroporphyrinogen III <=> Coproporphyrinogen III. Reaction R03197 (Urod), as in step 5 of module M00868.
(7) Coproporphyrinogen III <=> Coproporphyrin III. Coproporphyrinogen III + 3 Oxygen <=> Coproporphyrin III + 3 Hydrogen peroxide (R04178, EC 1.3.3.15). Catalysed by protoporphyrinogen/coproporphyrinogen III oxidase: Ppox.
(8) Coproporphyrin III <=> Fe-coproporphyrin III. Fe-coproporphyrin III + 2 H+ <=> Coproporphyrin III + Fe2+ (R11329, EC 4.99.1.9). Catalysed by protoporphyrin/coproporphyrin ferrochelatase: Fech.
(9) Fe-coproporphyrin III <=> Heme. Reaction R11522. No gene is listed for this step.

NAD biosynthesis, aspartate => quinolinate => NAD (module M00115, partly present)
(1) L-Aspartate <=> Iminoaspartate. L-Aspartate + NAD+ <=> Iminoaspartate + NADH + H+ (R07410, EC 1.4.1.21). Catalysed by aspartate dehydrogenase: Aspdh (127213868). Alternatively: L-Aspartate + NADP+ <=> Iminoaspartate + NADPH + H+ (R07407, EC 1.4.1.21). Catalysed by aspartate dehydrogenase: Aspdh.
(2) Iminoaspartate <=> Quinolinate. Reaction R04292. No gene is listed for this step.
(3) Quinolinate <=> Nicotinate D-ribonucleotide. Reaction R03348 (Qprt), as in step 7 of module M00912.
(4) Nicotinate D-ribonucleotide <=> Deamino-NAD+. Reaction R03005 (Nmnat1, Nmnat2, Nmnat3), as in step 8 of module M00912.
(5) Deamino-NAD+ <=> NAD+. Reaction R00257 (Nadsyn1), as in step 9 of module M00912.

Lipoic acid biosynthesis, plants and bacteria, octanoyl-ACP => dihydrolipoyl-E2/H (module M00881, partly present)
(1) Octanoyl-[acp] <=> [Lipoyl-carrier protein E2]-N6-octanoyl-L-lysine. Octanoyl-[acp] + Lipoyl-carrier protein E2 <=> [Lipoyl-carrier protein E2]-N6-octanoyl-L-lysine + Acyl-carrier protein (R12427, EC 2.3.1.181). Catalysed by lipoyltransferase 1: Lipt1.
(2) [Lipoyl-carrier protein E2]-N6-octanoyl-L-lysine <=> Enzyme N6-(dihydrolipoyl)lysine. [Lipoyl-carrier protein E2]-N6-octanoyl-L-lysine + [Fe-S] cluster scaffold protein carrying a [4Fe-4S]2+ cluster + 2 S-Adenosyl-L-methionine + 2 Reduced [2Fe-2S] ferredoxin + 8 H+ <=> Enzyme N6-(dihydrolipoyl)lysine + [Fe-S] cluster scaffold protein + 2 Hydrogen sulfide + 4 Fe2+ + 2 L-Methionine + 2 5'-Deoxyadenosine + 2 Oxidized [2Fe-2S] ferredoxin (R12423, EC 2.8.1.8). Catalysed by lipoyl synthase: Lias.
(3) From the substrate of step 1: Octanoyl-[acp] <=> [Glycine cleavage system H]-N6-octanoyl-L-lysine. Reaction R12428 (Lipt2), as in step 1 of module M00883.
(4) [Glycine cleavage system H]-N6-octanoyl-L-lysine <=> Dihydrolipoylprotein. Reaction R12424 (Lias), as in step 2 of module M00883.

C21-Steroid hormone biosynthesis, progesterone => corticosterone/aldosterone (module M00108, partly present)
(1) Progesterone <=> 11-Deoxycorticosterone. Progesterone + [Reduced NADPH---hemoprotein reductase] + Oxygen <=> 11-Deoxycorticosterone + [Oxidized NADPH---hemoprotein reductase] + H2O (R02213, EC 1.14.14.16). Catalysed by steroid 21-monooxygenase: 127224309.
(2) 11-Deoxycorticosterone <=> Corticosterone. 11-Deoxycorticosterone + 2 Reduced ferredoxin + Oxygen + 2 H+ <=> Corticosterone + 2 Oxidized ferredoxin + H2O (R03851, EC 1.14.15.4). Catalysed by steroid 11beta-monooxygenase: 127225603, 127225649, 127225650.
(3) Corticosterone <=> 18-Hydroxycorticosterone. Reaction R03262. No gene is listed for this step.
(4) 18-Hydroxycorticosterone <=> Aldosterone. Reaction R03263. No gene is listed for this step.

Phosphatidylethanolamine (PE) biosynthesis, PA => PS => PE (module M00093, partly present)
(1) Phosphatidate <=> CDP-diacylglycerol. CTP + Phosphatidate <=> Diphosphate + CDP-diacylglycerol (R01799, EC 2.7.7.41). Catalysed by phosphatidate cytidylyltransferase: Cds2 (127221407), Cds1 (127232495).
(2) CDP-diacylglycerol <=> Phosphatidylserine. Reaction R01800. No gene is listed for this step.
(3) Phosphatidylserine <=> Phosphatidylethanolamine. Phosphatidylserine <=> Phosphatidylethanolamine + CO2 (R02055, EC 4.1.1.65). Catalysed by phosphatidylserine decarboxylase: Pisd (127233819).

Further reactions
  Obtusifoliol <=> 4alpha-Methyl-5alpha-ergosta-8,14,24(28)-trien-3beta-ol. Obtusifoliol + 3 [Reduced NADPH---hemoprotein reductase] + 3 Oxygen <=> 4alpha-Methyl-5alpha-ergosta-8,14,24(28)-trien-3beta-ol + Formate + 3 [Oxidized NADPH---hemoprotein reductase] + 4 H2O (R05731, EC 1.14.14.154). Catalysed by sterol 14alpha-demethylase: 127216488.
  4alpha-Methyl-5alpha-ergosta-8,14,24(28)-trien-3beta-ol <=> 4alpha-Methylfecosterol. 4alpha-Methyl-5alpha-ergosta-8,14,24(28)-trien-3beta-ol + NADPH + H+ <=> 4alpha-Methylfecosterol + NADP+ (R07483, EC 1.3.1.70). Catalysed by Delta14-sterol reductase: Tm7sf2.
  4alpha-Methylfecosterol <=> 24-Methylenelophenol (R07484, EC 5.3.3.5). Catalysed by cholestenol Delta-isomerase: Ebp.
  Delta7-Avenasterol <=> 5-Dehydroavenasterol. Delta7-Avenasterol + 2 Ferrocytochrome b5 + Oxygen + 2 H+ <=> 5-Dehydroavenasterol + 2 Ferricytochrome b5 + 2 H2O (R07486, EC 1.14.19.20). Catalysed by Delta7-sterol 5-desaturase: Sc5d.
  5-Dehydroavenasterol <=> Isofucosterol (R07487, EC 1.3.1.21). Catalysed by 7-dehydrocholesterol reductase: Dhcr7.
  Isofucosterol <=> beta-Sitosterol. Isofucosterol + NADPH + H+ <=> beta-Sitosterol + NADP+ (R07488, EC 1.3.1.-). Catalysed by Delta24-sterol reductase: 127225001.
  Episterol <=> 5-Dehydroepisterol. Episterol + 2 Ferrocytochrome b5 + Oxygen + 2 H+ <=> 5-Dehydroepisterol + 2 Ferricytochrome b5 + 2 H2O (R07491, EC 1.14.19.20). Catalysed by Delta7-sterol 5-desaturase: Sc5d.
  5-Dehydroepisterol <=> 24-Methylenecholesterol (R07492, EC 1.3.1.21). Catalysed by 7-dehydrocholesterol reductase: Dhcr7.
  24-Methylenecholesterol <=> Campesterol. 24-Methylenecholesterol + NADPH + H+ <=> Campesterol + NADP+ (R07493, EC 1.3.1.-). Catalysed by Delta24-sterol reductase: 127225001.
  (3S)-Citramalyl-CoA <=> Acetyl-CoA + Pyruvate (R00237, EC 4.1.3.25). Catalysed by (S)-citramalyl-CoA lyase: Clybl (127230090).
  OPC8-CoA <=> trans-2-Enoyl-OPC8-CoA. OPC8-CoA + FAD <=> trans-2-Enoyl-OPC8-CoA + FADH2 (R07888, EC 1.3.3.6). Catalysed by acyl-CoA oxidase: Acox1, Acox3.
  3-Oxo-OPC8-CoA <=> OPC6-CoA. OPC6-CoA + Acetyl-CoA <=> CoA + 3-Oxo-OPC8-CoA (R07891, EC 2.3.1.16). Catalysed by acetyl-CoA acyltransferase 1: 127235072, 127235114.
  OPC6-CoA <=> trans-2-Enoyl-OPC6-CoA. OPC6-CoA + FAD <=> trans-2-Enoyl-OPC6-CoA + FADH2 (R07892, EC 1.3.3.6). Catalysed by acyl-CoA oxidase: Acox1, Acox3.
  3-Oxo-OPC6-CoA <=> OPC4-CoA. OPC4-CoA + Acetyl-CoA <=> CoA + 3-Oxo-OPC6-CoA (R07895, EC 2.3.1.16). Catalysed by acetyl-CoA acyltransferase 1: 127235072, 127235114.
  OPC4-CoA <=> trans-2-Enoyl-OPC4-CoA. OPC4-CoA + FAD <=> trans-2-Enoyl-OPC4-CoA + FADH2 (R07896, EC 1.3.3.6). Catalysed by acyl-CoA oxidase: Acox1, Acox3.
  3-Oxo-OPC4-CoA <=> (+)-7-Isojasmonic acid CoA. (+)-7-Isojasmonic acid CoA + Acetyl-CoA <=> CoA + 3-Oxo-OPC4-CoA (R07899, EC 2.3.1.16). Catalysed by acetyl-CoA acyltransferase 1: 127235072, 127235114.
  Pyruvate <=> Oxaloacetate. ATP + Pyruvate + HCO3- <=> ADP + Orthophosphate + Oxaloacetate (R00344, EC 6.4.1.1). Catalysed by pyruvate carboxylase: Pc (127228651).
  Citrate <=> Acetyl-CoA. ATP + Citrate + CoA <=> ADP + Orthophosphate + Acetyl-CoA + Oxaloacetate (R00352, EC 2.3.3.8). Catalysed by ATP citrate (pro-S)-lyase: Acly (127215956), 127231072.
  (2S)-Ethylmalonyl-CoA <=> (2R)-Ethylmalonyl-CoA (R09979, EC 5.1.99.1). Catalysed by methylmalonyl-CoA/ethylmalonyl-CoA epimerase: Mcee.
  2-Oxoglutarate <=> L-Glutamate. L-Glutamate + NADP+ + H2O <=> 2-Oxoglutarate + Ammonia + NADPH + H+ (R00248, EC 1.4.1.3). Catalysed by glutamate dehydrogenase (NAD(P)+): Glud1 (127238311).
  D-Erythrose 4-phosphate + Glycerone phosphate <=> Sedoheptulose 1,7-bisphosphate. Sedoheptulose 1,7-bisphosphate <=> Glycerone phosphate + D-Erythrose 4-phosphate (R01829, EC 4.1.2.13). Catalysed by fructose-bisphosphate aldolase, class I: Aldoc, Aldob, 127225714, Aldoa, 127230600.
  3-Methyl-2-oxobutanoic acid <=> L-Valine. L-Valine + 2-Oxoglutarate <=> 3-Methyl-2-oxobutanoic acid + L-Glutamate (R01214, EC 2.6.1.42). Catalysed by branched-chain amino acid aminotransferase: Bcat1, Bcat2.
  (S)-3-Methyl-2-oxopentanoic acid <=> L-Isoleucine. L-Isoleucine + 2-Oxoglutarate <=> (S)-3-Methyl-2-oxopentanoic acid + L-Glutamate (R02199, EC 2.6.1.42). Catalysed by branched-chain amino acid aminotransferase: Bcat1, Bcat2.
  D-Glycerate <=> 2-Phospho-D-glycerate. D-Glycerate + ATP <=> 2-Phospho-D-glycerate + ADP (R08572, EC 2.7.1.165). Catalysed by glycerate 2-kinase: Glyctk (127237394).
  L-Glutamate <=> L-Glutamyl-tRNA(Glu). tRNA(Glu) + L-Glutamate + ATP <=> L-Glutamyl-tRNA(Glu) + Diphosphate + AMP (R05578, EC 6.1.1.17). Catalysed by glutamyl-tRNA synthetase: Ears2 (127228296); bifunctional glutamyl/prolyl-tRNA synthetase: Eprs1 (127223745).
  Malonyl-[acp] methyl ester <=> 3-Ketoglutaryl-[acp] methyl ester. Malonyl-[acp] methyl ester + Malonyl-[acyl-carrier protein] <=> 3-Ketoglutaryl-[acp] methyl ester + CO2 + Acyl-carrier protein (R10115, EC 2.3.1.179). Catalysed by 3-oxoacyl-[acyl-carrier-protein] synthase II: Oxsm.
  Glutaryl-[acp] methyl ester <=> 3-Ketopimeloyl-[acp] methyl ester. Glutaryl-[acp] methyl ester + Malonyl-[acyl-carrier protein] <=> 3-Ketopimeloyl-[acp] methyl ester + CO2 + Acyl-carrier protein (R10119, EC 2.3.1.179). Catalysed by 3-oxoacyl-[acyl-carrier-protein] synthase II: Oxsm.
  Dodecanoyl-[acyl-carrier protein] <=> Dodecanoic acid. Dodecanoyl-[acyl-carrier protein] + H2O <=> Acyl-carrier protein + Dodecanoic acid (R04014, EC 3.1.2.21). Catalysed by medium-chain acyl-[acyl-carrier-protein] hydrolase: Olah (127237520).
  Uridine <=> alpha-D-Ribose 1-phosphate. Uridine + Orthophosphate <=> Uracil + alpha-D-Ribose 1-phosphate (R01876, EC 2.4.2.3). Catalysed by uridine phosphorylase: Upp2 (127221884), Upp1 (127233941).
  Riboflavin <=> FMN. ATP + Riboflavin <=> ADP + FMN (R00549, EC 2.7.1.26). Catalysed by riboflavin kinase: Rfk (127229043).
  FMN <=> FAD. ATP + FMN <=> Diphosphate + FAD (R00161, EC 2.7.7.2). Catalysed by FAD synthetase: Flad1 (127233116).
  5-Methoxy-2-methyl-3-(all-trans-polyprenyl)benzene-1,4-diol <=> 3-Demethylubiquinol. 5-Methoxy-2-methyl-3-(all-trans-polyprenyl)benzene-1,4-diol + Reduced acceptor + Oxygen <=> 3-Demethylubiquinol + Acceptor + H2O (R12067, EC 1.14.99.60). Catalysed by 3-demethoxyubiquinol 3-hydroxylase: Coq7.
  L-Cystathionine <=> L-Homocysteine. L-Cystathionine + H2O <=> L-Homocysteine + Ammonia + Pyruvate (R01286, EC 4.4.1.13). Catalysed by kynurenine---oxoglutarate transaminase / cysteine-S-conjugate beta-lyase / glutamine---phenylpyruvate transaminase: Kyat1 (127222713), Kyat3 (127229573).
  L-Homocysteine <=> L-Methionine. 5-Methyltetrahydrofolate + L-Homocysteine <=> Tetrahydrofolate + L-Methionine (R00946, EC 2.1.1.13). Catalysed by 5-methyltetrahydrofolate--homocysteine methyltransferase: Mtr (127229777).
  Cob(II)yrinate a,c diamide <=> Adenosyl cobyrinate a,c diamide. 2 ATP + 2 Cob(II)yrinate a,c diamide + [Reduced NADPH---hemoprotein reductase] <=> 2 Triphosphate + 2 Adenosyl cobyrinate a,c diamide + [Oxidized NADPH---hemoprotein reductase] (R12184, EC 2.5.1.17). Catalysed by cob(I)alamin adenosyltransferase: Mmab (127215965).
  5-Carboxy-2-pentenoyl-CoA <=> (3S)-3-Hydroxyadipyl-CoA. 5-Carboxy-2-pentenoyl-CoA + H2O <=> (3S)-3-Hydroxyadipyl-CoA (R06942, EC 4.2.1.17). Catalysed by enoyl-CoA hydratase: Echs1; enoyl-CoA hydratase / 3-hydroxyacyl-CoA dehydrogenase / 3,2-trans-enoyl-CoA isomerase: Ehhadh; enoyl-CoA hydratase / long-chain 3-hydroxyacyl-CoA dehydrogenase: Hadha.
  (3S)-3-Hydroxyadipyl-CoA <=> 3-Oxoadipyl-CoA. (3S)-3-Hydroxyadipyl-CoA + NAD+ <=> 3-Oxoadipyl-CoA + NADH + H+ (R06941, EC 1.1.1.35). Catalysed by 3-hydroxyacyl-CoA dehydrogenase: 127217430, Hadh; enoyl-CoA hydratase / 3-hydroxyacyl-CoA dehydrogenase / 3,2-trans-enoyl-CoA isomerase: Ehhadh.
  D-Fructose 6-phosphate <=> D-Mannose 6-phosphate. D-Mannose 6-phosphate <=> D-Fructose 6-phosphate (R00772, EC 5.3.1.8). Catalysed by mannose-6-phosphate isomerase: Mpi (127231806).
  Oxaloacetate <=> L-Aspartate. L-Aspartate + 2-Oxoglutarate <=> Oxaloacetate + L-Glutamate (R00355, EC 2.6.1.1). Catalysed by aspartate aminotransferase, cytoplasmic: Got1l1, Got1; aspartate aminotransferase, mitochondrial: Got2.
  Pyruvate <=> L-Alanine. L-Alanine + 2-Oxoglutarate <=> Pyruvate + L-Glutamate (R00258, EC 2.6.1.2). Catalysed by alanine transaminase: Gpt (127225715), Gpt2 (127229932).
  L-Glutamate <=> N-Acetyl-L-glutamate. Acetyl-CoA + L-Glutamate <=> CoA + N-Acetyl-L-glutamate (R00259, EC 2.3.1.1). Catalysed by N-acetylglutamate synthase: Nags (127217434).
  7,8-Dihydroneopterin 3'-triphosphate <=> 6-Carboxy-5,6,7,8-tetrahydropterin. 7,8-Dihydroneopterin 3'-triphosphate + H2O <=> 6-Carboxy-5,6,7,8-tetrahydropterin + Acetaldehyde + Triphosphate (R09959, EC 4.1.2.50). Catalysed by 6-pyruvoyltetrahydropterin/6-carboxytetrahydropterin synthase: Pts.
  Acetate <=> Acetyl-CoA. ATP + Acetate + CoA <=> AMP + Diphosphate + Acetyl-CoA (R00235, EC 6.2.1.1). Catalysed by acetyl-CoA synthetase: Acss2 (127228043), Acss1 (127228891).
  2-Oxo-3-hydroxy-4-phosphobutanoate <=> O-Phospho-4-hydroxy-L-threonine. O-Phospho-4-hydroxy-L-threonine + 2-Oxoglutarate <=> 2-Oxo-3-hydroxy-4-phosphobutanoate + L-Glutamate (R05085, EC 2.6.1.52). Catalysed by phosphoserine aminotransferase: Psat1.
  Pyridoxine phosphate <=> Pyridoxal phosphate. Pyridoxine phosphate + Oxygen <=> Hydrogen peroxide + Pyridoxal phosphate (R00278, EC 1.4.3.5). Catalysed by pyridoxamine 5'-phosphate oxidase: Pnpo (127214838).
  Thiamin monophosphate <=> Thiamine. Thiamin monophosphate + H2O <=> Thiamine + Orthophosphate (R02135, EC 3.1.3.1, 3.1.3.2). Catalysed by alkaline phosphatase: Alpl, 127226619, 127226620, 127226621; low molecular weight phosphotyrosine protein phosphatase: Acp1 (127234377).
  Thiamine <=> Thiamin diphosphate. ATP + Thiamine <=> AMP + Thiamin diphosphate (R00619, EC 2.7.6.2). Catalysed by thiamine pyrophosphokinase: Tpk1 (127214322).
  L-Tryptophan <=> Tryptamine. L-Tryptophan <=> Tryptamine + CO2 (R00685, EC 4.1.1.105, 4.1.1.28). Catalysed by aromatic-L-amino-acid/L-tryptophan decarboxylase: Ddc.
  2-trans,6-trans-Farnesal <=> Farnesoic acid. 2-trans,6-trans-Farnesal + NAD+ + H2O <=> Farnesoic acid + NADH + H+ (R08146, EC 1.2.1.3). Catalysed by aldehyde dehydrogenase (NAD+): Aldh2, Aldh3a2, Aldh1b1.
  L-Threonine <=> 2-Oxobutanoate. L-Threonine <=> 2-Oxobutanoate + Ammonia (R00996, EC 4.3.1.19). Catalysed by L-serine/L-threonine ammonia-lyase: Sdsl (127216027), Sds (127216028).
  L-Cystathionine <=> L-Cysteine. L-Cystathionine + H2O <=> L-Cysteine + Ammonia + 2-Oxobutanoate (R01001, EC 4.4.1.1). Catalysed by cystathionine gamma-lyase: Cth (127230415).
  L-Tyrosine <=> Tyramine. L-Tyrosine <=> Tyramine + CO2 (R00736, EC 4.1.1.28). Catalysed by aromatic-L-amino-acid/L-tryptophan decarboxylase: Ddc.
  Ammonia <=> L-Glutamine. ATP + L-Glutamate + Ammonia <=> ADP + Orthophosphate + L-Glutamine (R00253, EC 6.3.1.2). Catalysed by glutamine synthetase: Glul (127223425).
  (2R)-3-Sulfolactate <=> 3-Sulfopyruvate. (2R)-3-Sulfolactate + NAD+ <=> 3-Sulfopyruvate + NADH + H+ (R07136, EC 1.1.1.37). Catalysed by malate dehydrogenase: Mdh1; malate dehydrogenase: Mdh2.
  N-Acetylornithine <=> L-Ornithine. N-Acetylornithine + H2O <=> Acetate + L-Ornithine (R00669, EC 3.5.1.14). Catalysed by aminoacylase: Acy1 (127237243).
  L-Aspartate <=> beta-Alanine. L-Aspartate <=> beta-Alanine + CO2 (R00489, EC 4.1.1.11, 4.1.1.15). Catalysed by glutamate decarboxylase: Gad1, Gad2; sulfinoalanine decarboxylase / aspartate 1-decarboxylase: Csad (127226130), Gadl1 (127234945).
  Acetoacetate <=> (R)-3-Hydroxybutanoate. (R)-3-Hydroxybutanoate + NAD+ <=> Acetoacetate + NADH + H+ (R01361, EC 1.1.1.30). Catalysed by 3-hydroxybutyrate dehydrogenase: 127226709, Bdh1 (127227058).
  Sarcosine <=> Glycine. Sarcosine + H2O + Oxygen <=> Glycine + Formaldehyde + Hydrogen peroxide (R00610, EC 1.5.3.1). Catalysed by sarcosine oxidase / L-pipecolate oxidase: Pipox (127218865).
  L-Serine <=> Pyruvate. L-Serine <=> Pyruvate + Ammonia (R00220, EC 4.3.1.17, 4.3.1.19). Catalysed by L-serine/L-threonine ammonia-lyase: Sdsl, Sds.
  Spermine <=> 3-Aminopropanal. Spermine + Oxygen + H2O <=> Spermidine + 3-Aminopropanal + Hydrogen peroxide (R09076, EC 1.5.3.16). Catalysed by spermine oxidase: Smox (127221417).
  3-Aminopropanal <=> beta-Alanine. 3-Aminopropanal + NAD+ + H2O <=> beta-Alanine + NADH + H+ (R00904, EC 1.2.1.3, 1.2.1.5). Catalysed by aldehyde dehydrogenase (NAD+): Aldh2, Aldh3a2, Aldh1b1; aldehyde dehydrogenase (NAD(P)+): Aldh3a1 (127219175), Aldh3b1 (127228616), 127228618, 127228619; aldehyde dehydrogenase family 9 member A1: Aldh9a1; aldehyde dehydrogenase family 7 member A1: Aldh7a1.
  Caffeine <=> 1,7-Dimethylxanthine. Caffeine + NADPH + Oxygen + H+ <=> 1,7-Dimethylxanthine + NADP+ + Formaldehyde + H2O (R07939, EC 1.14.14.1). Catalysed by cytochrome P450 family 1 subfamily A2: 127231801.
  dTDP-glucose <=> dTDP-4-oxo-6-deoxy-D-glucose. dTDP-glucose <=> dTDP-4-oxo-6-deoxy-D-glucose + H2O (R06513, EC 4.2.1.46). Catalysed by dTDP-glucose 4,6-dehydratase: Tgds (127230108).
  N-Acetyl-alpha-D-galactosamine 1-phosphate <=> UDP-N-acetyl-D-galactosamine. UTP + N-Acetyl-alpha-D-galactosamine 1-phosphate <=> Diphosphate + UDP-N-acetyl-D-galactosamine (R10183, EC 2.7.7.83). Catalysed by UDP-N-acetylglucosamine/UDP-N-acetylgalactosamine diphosphorylase: 127217449, Uap1l1, Uap1.
  Glycerone <=> Glycerone phosphate. ATP + Glycerone <=> ADP + Glycerone phosphate (R01011, EC 2.7.1.29). Catalysed by triose/dihydroxyacetone kinase / FAD-AMP lyase (cyclizing): Tkfc (127228854).
  L-Arginine <=> Agmatine. L-Arginine <=> Agmatine + CO2 (R00566, EC 4.1.1.19). Catalysed by arginine decarboxylase: Azin2 (127225391).
  (S)-Malate <=> Pyruvate + CO2. (S)-Malate + NADP+ <=> Pyruvate + CO2 + NADPH + H+ (R00216, EC 1.1.1.40). Catalysed by malate dehydrogenase (oxaloacetate-decarboxylating)(NADP+): Me3 (127227882), Me1 (127238945).
  Sulfate <=> Adenylyl sulfate. ATP + Sulfate <=> Diphosphate + Adenylyl sulfate (R00529, EC 2.7.7.4). Catalysed by 3'-phosphoadenosine 5'-phosphosulfate synthase: Papss1 (127223024), Papss2 (127233252).
  Adenylyl sulfate <=> 3'-Phosphoadenylyl sulfate. ATP + Adenylyl sulfate <=> ADP + 3'-Phosphoadenylyl sulfate (R00509, EC 2.7.1.25). Catalysed by 3'-phosphoadenosine 5'-phosphosulfate synthase: Papss1, Papss2.
  2,5-Dioxopentanoate <=> 2-Oxoglutarate. 2,5-Dioxopentanoate + NADP+ + H2O <=> 2-Oxoglutarate + NADPH + H+ (R00264, EC 1.2.1.3). Catalysed by aldehyde dehydrogenase (NAD+): Aldh2, Aldh3a2, Aldh1b1.
  Phenylpyruvate <=> L-Phenylalanine. L-Phenylalanine + 2-Oxoglutarate <=> Phenylpyruvate + L-Glutamate (R00694, EC 2.6.1.1, 2.6.1.5). Catalysed by tyrosine aminotransferase: Tat; aspartate aminotransferase, cytoplasmic: Got1l1, Got1; aspartate aminotransferase, mitochondrial: Got2.
  alpha-D-Glucose 6-phosphate <=> D-Glucose 1-phosphate. D-Glucose 1-phosphate <=> alpha-D-Glucose 6-phosphate (R00959, EC 5.4.2.2). Catalysed by phosphoglucomutase: Pgm1, 127230735; phosphoglucomutase / phosphopentomutase: Pgm2 (127213567).
  L-Glutamate 5-semialdehyde <=> L-Glutamate. L-Glutamate 5-semialdehyde + NADP+ + H2O <=> L-Glutamate + NADPH + H+ (R13148, EC 1.2.1.88). Catalysed by 1-pyrroline-5-carboxylate dehydrogenase: Aldh4a1 (127213169).
  D-Mannose 6-phosphate <=> 3-Deoxy-D-glycero-D-galacto-non-2-ulopyranosonate 9-phosphate. Phosphoenolpyruvate + D-Mannose 6-phosphate + H2O <=> 3-Deoxy-D-glycero-D-galacto-non-2-ulopyranosonate 9-phosphate + Orthophosphate (R11439, EC 2.5.1.132). Catalysed by sialic acid synthase: Nans.
  3-Deoxy-D-glycero-D-galacto-non-2-ulopyranosonate <=> CMP-3-deoxy-D-glycero-D-galacto-non-2-ulopyranosonate. CTP + 3-Deoxy-D-glycero-D-galacto-non-2-ulopyranosonate <=> Diphosphate + CMP-3-deoxy-D-glycero-D-galacto-non-2-ulopyranosonate (R11441, EC 2.7.7.92). Catalysed by N-acylneuraminate/3-deoxy-D-glycero-D-galacto-nononate cytidylyltransferase: Cmas.
  UDP-glucuronate <=> UDP-D-xylose. UDP-glucuronate <=> UDP-D-xylose + CO2 (R01384, EC 4.1.1.35). Catalysed by UDP-glucuronate decarboxylase: Uxs1 (127236540).
  myo-Inositol <=> D-Glucuronate. myo-Inositol + Oxygen <=> D-Glucuronate + H2O (R01184, EC 1.13.99.1). Catalysed by inositol oxygenase: Miox (127225949).
  N-Acetyl-D-glucosamine <=> N-Acetyl-D-glucosamine 6-phosphate. ATP + N-Acetyl-D-glucosamine <=> ADP + N-Acetyl-D-glucosamine 6-phosphate (R01201, EC 2.7.1.59). Catalysed by N-acetylglucosamine kinase: Nagk (127214718).
  L-Ornithine <=> Putrescine. L-Ornithine <=> Putrescine + CO2 (R00670, EC 4.1.1.17). Catalysed by ornithine decarboxylase: 127225094, Odc1 (127237604).
  Lc3Cer <=> Paragloboside. UDP-D-galactose + Lc3Cer <=> UDP + Paragloboside (R05977, EC 2.4.1.275, 2.4.1.-). Catalysed by beta-1,4-galactosyltransferase 1: B4galt1; beta-1,4-galactosyltransferase 2: B4galt2; beta-1,4-galactosyltransferase 3: B4galt3; beta-1,4-galactosyltransferase 4: B4galt4 (127227166).
  Hexadecanoic acid <=> Palmitoyl-CoA. ATP + Hexadecanoic acid + CoA <=> AMP + Palmitoyl-CoA + Diphosphate (R01280, EC 6.2.1.3). Catalysed by long-chain-fatty-acid---CoA ligase: Acsl4 (127217133), Acsl6 (127219281), Acsl1 (127220533), Acsl3 (127226487), Acsl5 (127233565); long-chain-fatty-acid---CoA ligase: 127216538, Acsbg2 (127216785), Acsbg1 (127231763).
  Ubiquinone + NADH + H+ => Ubiquinol + NAD+. Ubiquinone + NADH + H+ + 4 H+ <=> Ubiquinol + NAD+ + 4 H+ (R11945, EC 7.1.1.2). Catalysed by NADH-ubiquinone oxidoreductase chain 1: BOP69_gp13 (30213863); NADH-ubiquinone oxidoreductase chain 2: BOP69_gp12 (30213866); NADH-ubiquinone oxidoreductase chain 3: BOP69_gp06 (30213875); NADH-ubiquinone oxidoreductase chain 4: BOP69_gp04 (30213853); NADH-ubiquinone oxidoreductase chain 4L: BOP69_gp05 (30213876); NADH-ubiquinone oxidoreductase chain 5: BOP69_gp03 (30213879); NADH-ubiquinone oxidoreductase chain 6: BOP69_gp02 (30213855); NADH dehydrogenase (ubiquinone) Fe-S protein 1: Ndufs1 (127226362); NADH dehydrogenase (ubiquinone) Fe-S protein 2: Ndufs2 (127223568); NADH dehydrogenase (ubiquinone) Fe-S protein 3: Ndufs3 (127222286); NADH dehydrogenase (ubiquinone) Fe-S protein 7: Ndufs7 (127216631); NADH dehydrogenase (ubiquinone) Fe-S protein 8: Ndufs8 (127228614); NADH dehydrogenase (ubiquinone) flavoprotein 1: Ndufv1 (127228621); NADH dehydrogenase (ubiquinone) flavoprotein 2: Ndufv2 (127226765).
  Ubiquinone + Succinate <=> Ubiquinol + Fumarate (R13223, EC 1.3.5.1). Catalysed by succinate dehydrogenase (ubiquinone) flavoprotein subunit: Sdha; succinate dehydrogenase (ubiquinone) iron-sulfur subunit: Sdhb, 127214858, 127234957.
  D-Ribose 5-phosphate <=> 5-Phospho-alpha-D-ribose 1-diphosphate. ATP + D-Ribose 5-phosphate <=> AMP + 5-Phospho-alpha-D-ribose 1-diphosphate (R01049, EC 2.7.6.1). Catalysed by ribose-phosphate pyrophosphokinase: Prps2 (127214472), Prps1l1 (127214962), Prps1 (127217150).
  (Glc)3 (GlcNAc)2 (Man)9 (PP-Dol)1 + Protein asparagine <=> Dolichyl diphosphate + (Glc)3 (GlcNAc)2 (Man)9 (Asn)1. Protein asparagine + G00008 <=> Dolichyl diphosphate + G00009 (R05976, EC 2.4.99.18). Catalysed by dolichyl-diphosphooligosaccharide---protein glycosyltransferase: Stt3a (127231513), Stt3b (127234937); dolichyl-diphosphooligosaccharide---protein glycosyltransferase subunit 1 (ribophorin I): Rpn1 (127235983); dolichyl-diphosphooligosaccharide---protein glycosyltransferase subunit 2 (ribophorin II): Rpn2 (127224635); dolichyl-diphosphooligosaccharide---protein glycosyltransferase subunit DAD1/OST2: Dad1 (127230427); dolichyl-diphosphooligosaccharide---protein glycosyltransferase subunit DDOST/WBP1: Ddost (127213307).
  ADP + Orthophosphate <=> ATP + H2O. ATP + H2O <=> ADP + Orthophosphate (R00086, EC 3.6.1.15, 3.6.1.5, 3.6.1.-). Catalysed by adenosinetriphosphatase: Entpd2 (127222593); apyrase: Entpd3 (127213085), Entpd8 (127222567), Entpd1 (127233287); nucleoside-triphosphatase: Ntpcr (127234554).
  Malonyl-[acyl-carrier protein] + Hexadecanoyl-[acp] <=> 3-Oxostearoyl-[acp]. Hexadecanoyl-[acp] + Malonyl-[acyl-carrier protein] <=> 3-Oxostearoyl-[acp] + Acyl-carrier protein + CO2 (R07762, EC 2.3.1.179, 2.3.1.199). Catalysed by 3-oxoacyl-[acyl-carrier-protein] synthase II: Oxsm; elongation of very long chain fatty acids protein 6: Elovl6 (127223044).
  Octanoyl-[acp] <=> Octanoic acid. Octanoyl-[acp] + H2O <=> Acyl-carrier protein + Octanoic acid (R08157, EC 3.1.2.21). Catalysed by medium-chain acyl-[acyl-carrier-protein] hydrolase: Olah.
  Decanoyl-[acp] <=> Decanoic acid. Decanoyl-[acp] + H2O <=> Acyl-carrier protein + Decanoic acid (R08158, EC 3.1.2.21). Catalysed by medium-chain acyl-[acyl-carrier-protein] hydrolase: Olah.
  Tetradecanoyl-[acp] <=> Tetradecanoic acid. Tetradecanoyl-[acp] + H2O <=> Acyl-carrier protein + Tetradecanoic acid (R08159, EC 3.1.2.14). Catalysed by fatty acid synthase, animal type: Fasn.
  Hexadecanoyl-[acp] <=> Hexadecanoic acid. Hexadecanoyl-[acp] + H2O <=> Acyl-carrier protein + Hexadecanoic acid (R01706, EC 2.3.1.85). Catalysed by fatty acid synthase, animal type: Fasn.
